Glycerolipid metabolism in Prevotella sp. CAG:520 (metagenomic species pangenome msp_0123)
Subsystem of Gut microbiome atlas model msp_0123, a genome-scale metabolic model of Prevotella sp. CAG:520 (metagenomic species pangenome msp_0123). It holds 8 reactions.
The model file names no subsystems; reactions are grouped by the subsystem or pathway that their identifiers have in BiGG, VMH, KEGG or MetaCyc, so a group may be only a fragment of its pathway.

1. Glycerol:NAD+ oxidoreductase (rxn00763), EC 1.1.1.1, 1.1.1.2, 1.1.1.21, 1.1.1.72
   NADH + H+ + D-Glyceraldehyde -> NAD + Glycerol  (cytosol)

2. Glycerol:NADP+ oxidoreductase (rxn00765), EC 1.1.1.1, 1.1.1.2, 1.1.1.21, 1.1.1.72
   NADPH + H+ + D-Glyceraldehyde -> NADP + Glycerol  (cytosol)

3. acyl-CoA:sn-glycerol-3-phosphate 1-O-acyltransferase (rxn05901), EC 2.3.1.15
   Glycerol-3-phosphate + Acyl-CoA -> CoA + 1-Acyl-sn-glycerol 3-phosphate  (cytosol)

4. 1-acylglycerol-3-phosphate O-acyltransferase (rxn06140), EC 2.3.1.51
   1-Acyl-sn-glycerol 3-phosphate + Acyl-CoA -> CoA + 1,2-diacyl-sn-glycerol 3-phosphate  (cytosol)

5. Phosphatidylglycerol:membrane-derived-oligosaccharide-D-glucose (rxn06850), EC 2.7.8.20
   Phosphatidylglycerol + Diglucosyl-diacylglycerol <-> 1,2-Diacyl-sn-glycerol + Glycerophosphoglycoglycerolipid  (cytosol)

6. ATP:1,2-diacylglycerol 3-phosphotransferase (rxn06139), EC 2.7.1.107
   ATP + 1,2-Diacyl-sn-glycerol -> ADP + 1,2-diacyl-sn-glycerol 3-phosphate  (cytosol)

7. 1,2-Diacyl-sn-glycerol acylhydrolase (rxn06217), EC 3.1.1.3, 3.1.1.79
   H2O + 1,2-Diacyl-sn-glycerol -> Carboxylic acid + H+ + Glyceride  (cytosol)

8. Digalactosyl-diacylglycerol galactohydrolase (rxn11609), EC 3.2.1.22
   H2O + DGDG -> Galactose + MGDG  (cytosol)